CDP-6-deoxy-D-gulose biosynthesis in an organism or community that the file does not name
Subsystem of SRR22360828_bin.6 (ParkinsonLab/Chicken_microbiome), a genome-scale metabolic model of an organism or community that the file does not name. It holds 5 reactions and 1 gene.

1. alpha-D-Glucose 1-phosphate 1,6-phosphomutase (rxn00704_c0), EC 5.4.2.2, 2.7.5.1
   Glucose-1-phosphate <=> D-glucose-6-phosphate  (cytosol)
   Genes: k141_55032_2092_530

2. D-Ribose 1,5-phosphomutase (rxn00778_c0), EC 5.4.2.2, 2.7.5.1
   Ribose 1-phosphate <=> ribose-5-phosphate  (cytosol)
   Genes: k141_55032_2092_530

3. alpha-D-Hexose 1-phosphate 1,6-phosphomutase (rxn02379_c0), EC 5.4.2.2, 2.7.5.1
   alpha-D-Hexose 1-phosphate <=> alpha-D-Hexose 6-phosphate  (cytosol)
   Genes: k141_55032_2092_530

4. alpha-D-glucose 1,6-phosphomutase (rxn12204_c0), EC 5.4.2.2, 2.7.5.1
   Glucose-1-phosphate <=> beta-D-Glucose 6-phosphate  (cytosol)
   Genes: k141_55032_2092_530

5. D-Ribose 1,5-phosphomutase (rxn15115_c0), EC 5.4.2.2, 2.7.5.1
   Ribose 1-phosphate <=> alpha-D-Ribose 5-phosphate  (cytosol)
   Genes: k141_55032_2092_530